Pathway: Starch and sucrose metabolism - Rhodococcus sp. M8-35
KEGG pathway rhmz00500
Organism: Rhodococcus sp. M8-35 (Prokaryotes > Bacteria > Actinomycetota > Rhodococcus)
Derived from the reference map by orthology, which does not show that the pathway is active here.
Only part of this genome's gene assignments is listed here.
Class: Metabolism > Carbohydrate metabolism

Reactions
* D-Glucose 1-phosphate => ADP-glucose. ATP + D-Glucose 1-phosphate <=> Diphosphate + ADP-glucose (R00948, EC 2.7.7.27). Catalysed by glucose-1-phosphate adenylyltransferase: glgC (QWU03_27005).
* Starch => D-Glucose 1-phosphate. Starch + Orthophosphate <=> Amylose + D-Glucose 1-phosphate (R02111, EC 2.4.1.1). Catalysed by 4-alpha-glucanotransferase: malQ (QWU03_28335).
* D-Glucose 1-phosphate <=> D-Glucose 6-phosphate (R08639, EC 5.4.2.2). Catalysed by phosphoglucomutase: pgm (QWU03_07160).
* alpha,alpha-Trehalose => D-Glucose. alpha,alpha-Trehalose + H2O <=> 2 D-Glucose (R00010, EC 3.2.1.28). Catalysed by alpha,alpha-trehalase: QWU03_06530.
* Maltose => D-Glucose + Amylose. Amylose + n D-Glucose <=> n Maltose (R05196, EC 2.4.1.25). Catalysed by 4-alpha-glucanotransferase: malQ.

Modules complete in this genome
* Glycogen biosynthesis, glucose-1P => glycogen/starch (M00854)
